bigg_universe (cdanielmachado/carveme): Lipopolysaccharide biosynthesis (part 1 of 5)
Organism: an organism or community that the file does not name
533 reactions.
The model file names no subsystems; reactions are grouped by the subsystem or pathway that their identifiers have in BiGG, VMH, KEGG or MetaCyc, so a group may be only a fragment of its pathway.

1. O acetyltransferase
   Acetyl-CoA + Periplasmic O antigen group O:1 3 19 repeat unit on undecaprenyl diphosphate carrier <-> CoA + Periplasmic O antigen group O:3 10 repeat unit on undecaprenyl diphosphate carrier  (cytosol)

2. O antigen group O:3 10 flippase
   Periplasmic O antigen group O:3 10 repeat unit on undecaprenyl diphosphate carrier [cytosol] <-> Periplasmic O antigen group O:3 10 repeat unit on undecaprenyl diphosphate carrier [periplasm]

3. O-antigen group O:17 polymerase yielding a long O antigen chain length (25 repeat units)
   25 Periplasmic O antigen group O:3 10 repeat unit on undecaprenyl diphosphate carrier <-> Periplasmic O antigen group O:17 polysaccharide with a long chain length (25 repeat units) + 24 Undecaprenyl diphosphate  (periplasm)

4. Long O-antigen consisting of 25 repeat units group O:17 to lipopolysaccharide ligase
   Periplasmic O antigen group O:17 polysaccharide with a long chain length (25 repeat units) + Core oligosaccharide lipid A <-> Periplasmic lipopolysaccharide group O:17 with a long O antigen polysaccharide + H+ + Undecaprenyl diphosphate  (periplasm)

5. Lipopolysaccharide with long O-antigen consisting of 25 repeat units group O:17 lpt translocase via ATP binding cassette
   Periplasmic lipopolysaccharide group O:17 with a long O antigen polysaccharide [periplasm] <-> Periplasmic lipopolysaccharide group O:17 with a long O antigen polysaccharide [extracellular space]

6. Long O-antigen consisting of 25 repeat units group O:11 to lipopolysaccharide ligase
   Periplasmic O antigen group O:11 polysaccharide with a long chain length (25 repeat units) + Core oligosaccharide lipid A <-> Periplasmic lipopolysaccharide group O:11 with a long O antigen polysaccharide + H+ + Undecaprenyl diphosphate  (periplasm)

7. Lipopolysaccharide with long O-antigen consisting of 25 repeat units group O:11 lpt translocase via ATP binding cassette
   Periplasmic lipopolysaccharide group O:11 with a long O antigen polysaccharide [periplasm] <-> Periplasmic lipopolysaccharide group O:11 with a long O antigen polysaccharide [extracellular space]

8. Short O-antigen polysaccharide consisting of 15 repeat units group O:11 to lipopolysaccharide ligase
   Periplasmic O antigen group O:11 polysaccharide with a short chain length (15 repeat units) + Core oligosaccharide lipid A <-> Periplasmic lipopolysaccharide group O:11 with a short O antigen polysaccharide + H+ + Undecaprenyl diphosphate  (periplasm)

9. Lipopolysaccharide with a short O-antigen consisting of 15 repeat units group O:11 lpt translocase via ATP binding cassette
   Periplasmic lipopolysaccharide group O:11 with a short O antigen polysaccharide [periplasm] <-> Periplasmic lipopolysaccharide group O:11 with a short O antigen polysaccharide [extracellular space]

10. Very long O-antigen consisting of 100 repeat units group O:11 to lipopolysaccharide ligase
   Periplasmic O antigen group O:11 polysaccharide with a very long chain length (100 repeat units) + Core oligosaccharide lipid A <-> Extracellular lipopolysaccharide group O:11 with a very long O antigen polysaccharide + H+ + Undecaprenyl diphosphate  (periplasm)

11. Lipopolysaccharide with very long O-antigen consisting of 100 repeat units group O:11 lpt translocase via ATP binding cassette
   Extracellular lipopolysaccharide group O:11 with a very long O antigen polysaccharide [periplasm] <-> Extracellular lipopolysaccharide group O:11 with a very long O antigen polysaccharide [extracellular space]

12. O-antigen group O:11 polymerase yielding a long O antigen chain length (25 repeat units)
   25 Periplasmic O antigen group O:11 repeat unit on undecaprenyl diphosphate carrier <-> Periplasmic O antigen group O:11 polysaccharide with a long chain length (25 repeat units) + 24 Undecaprenyl diphosphate  (periplasm)

13. O-antigen group O:11 polymerase yielding a short O antigen length (15 repeat units)
   5 Periplasmic O antigen group O:11 repeat unit on undecaprenyl diphosphate carrier <-> Periplasmic O antigen group O:11 polysaccharide with a short chain length (15 repeat units) + 4 Undecaprenyl diphosphate  (periplasm)

14. O-antigen group O:11 polymerase yielding a very long O antigen chain length (100 repeat units)
   100 Periplasmic O antigen group O:11 repeat unit on undecaprenyl diphosphate carrier <-> Periplasmic O antigen group O:11 polysaccharide with a very long chain length (100 repeat units) + 99 Undecaprenyl diphosphate  (periplasm)

15. Long O-antigen consisting of 25 repeat units group O:13 to lipopolysaccharide ligase
   Periplasmic O antigen group O:13 polysaccharide with a long chain length (25 repeat units) + Core oligosaccharide lipid A <-> Extracellular lipopolysaccharide group O:13 with a long O antigen polysaccharide + H+ + Undecaprenyl diphosphate  (periplasm)

16. Lipopolysaccharide with long O-antigen consisting of 25 repeat units group O:13 lpt translocase via ATP binding cassette
   Extracellular lipopolysaccharide group O:13 with a long O antigen polysaccharide [periplasm] <-> Extracellular lipopolysaccharide group O:13 with a long O antigen polysaccharide [extracellular space]

17. Short O-antigen polysaccharide consisting of 15 repeat units group O:13 to lipopolysaccharide ligase
   Periplasmic O antigen group O:13 polysaccharide with a short chain length (15 repeat units) + Core oligosaccharide lipid A <-> Periplasmic lipopolysaccharide group O:13 with a short O antigen polysaccharide + H+ + Undecaprenyl diphosphate  (periplasm)

18. Lipopolysaccharide with a short O-antigen consisting of 15 repeat units group O:13 lpt translocase via ATP binding cassette
   Periplasmic lipopolysaccharide group O:13 with a short O antigen polysaccharide [periplasm] <-> Periplasmic lipopolysaccharide group O:13 with a short O antigen polysaccharide [extracellular space]

19. Very long O-antigen consisting of 100 repeat units group O:13 to lipopolysaccharide ligase
   Periplasmic O antigen group O:13 polysaccharide with a very long chain length (100 repeat units) + Core oligosaccharide lipid A <-> Extracellular lipopolysaccharide group O:13 with a very long O antigen polysaccharide + H+ + Undecaprenyl diphosphate  (periplasm)

20. Lipopolysaccharide with very long O-antigen consisting of 100 repeat units group O:13 lpt translocase via ATP binding cassette
   Extracellular lipopolysaccharide group O:13 with a very long O antigen polysaccharide [periplasm] <-> Extracellular lipopolysaccharide group O:13 with a very long O antigen polysaccharide [extracellular space]

21. O-antigen group O:13 polymerase yielding a long O antigen chain length (25 repeat units)
   25 Periplasmic O antigen group O:13 repeat unit on undecaprenyl diphosphate carrier <-> Periplasmic O antigen group O:13 polysaccharide with a long chain length (25 repeat units) + 24 Undecaprenyl diphosphate  (periplasm)

22. O-antigen group O:13 polymerase yielding a short O antigen length (15 repeat units)
   5 Periplasmic O antigen group O:13 repeat unit on undecaprenyl diphosphate carrier <-> Periplasmic O antigen group O:13 polysaccharide with a short chain length (15 repeat units) + 4 Undecaprenyl diphosphate  (periplasm)

23. O-antigen group O:13 polymerase yielding a very long O antigen chain length (100 repeat units)
   100 Periplasmic O antigen group O:13 repeat unit on undecaprenyl diphosphate carrier <-> Periplasmic O antigen group O:13 polysaccharide with a very long chain length (100 repeat units) + 99 Undecaprenyl diphosphate  (periplasm)

24. Long O-antigen consisting of 25 repeat units group O:16 to lipopolysaccharide ligase
   Periplasmic O antigen group O:16 polysaccharide with a long chain length (25 repeat units) + Core oligosaccharide lipid A <-> Extracellular lipopolysaccharide group O:16 with a long O antigen polysaccharide + H+ + Undecaprenyl diphosphate  (periplasm)

25. Lipopolysaccharide with long O-antigen consisting of 25 repeat units group O:16 lpt translocase via ATP binding cassette
   Extracellular lipopolysaccharide group O:16 with a long O antigen polysaccharide [periplasm] <-> Extracellular lipopolysaccharide group O:16 with a long O antigen polysaccharide [extracellular space]

26. Short O-antigen polysaccharide consisting of 15 repeat units group O:16 to lipopolysaccharide ligase
   Periplasmic O antigen group O:16 polysaccharide with a short chain length (15 repeat units) + Core oligosaccharide lipid A <-> Extracellular lipopolysaccharide group O:16 with a short O antigen polysaccharide + H+ + Undecaprenyl diphosphate  (periplasm)

27. Lipopolysaccharide with a short O-antigen consisting of 15 repeat units group O:16 lpt translocase via ATP binding cassette
   Extracellular lipopolysaccharide group O:16 with a short O antigen polysaccharide [periplasm] <-> Extracellular lipopolysaccharide group O:16 with a short O antigen polysaccharide [extracellular space]

28. Very long O-antigen consisting of 100 repeat units group O:16 to lipopolysaccharide ligase
   Periplasmic O antigen group O:16 polysaccharide with a very long chain length (100 repeat units) + Core oligosaccharide lipid A <-> Extracellular lipopolysaccharide group O:16 with a very long O antigen polysaccharide + H+ + Undecaprenyl diphosphate  (periplasm)

29. Lipopolysaccharide with very long O-antigen consisting of 100 repeat units group O:16 lpt translocase via ATP binding cassette
   Extracellular lipopolysaccharide group O:16 with a very long O antigen polysaccharide [periplasm] <-> Extracellular lipopolysaccharide group O:16 with a very long O antigen polysaccharide [extracellular space]

30. O-antigen group O:16 polymerase yielding a long O antigen chain length (25 repeat units)
   25 Cytoplasmic O antigen group O:16 repeat unit on undecaprenyl diphosphate carrier <-> Periplasmic O antigen group O:16 polysaccharide with a long chain length (25 repeat units) + 24 Undecaprenyl diphosphate  (periplasm)

31. O-antigen group O:16 polymerase yielding a short O antigen length (15 repeat units)
   5 Cytoplasmic O antigen group O:16 repeat unit on undecaprenyl diphosphate carrier <-> Periplasmic O antigen group O:16 polysaccharide with a short chain length (15 repeat units) + 4 Undecaprenyl diphosphate  (periplasm)

32. O-antigen group O:16 polymerase yielding a very long O antigen chain length (100 repeat units)
   100 Cytoplasmic O antigen group O:16 repeat unit on undecaprenyl diphosphate carrier <-> Periplasmic O antigen group O:16 polysaccharide with a very long chain length (100 repeat units) + 99 Undecaprenyl diphosphate  (periplasm)

33. Short O-antigen polysaccharide consisting of 15 repeat units group O:17 to lipopolysaccharide ligase
   Periplasmic O antigen group O:17 polysaccharide with a short chain length (15 repeat units) + Core oligosaccharide lipid A <-> Extracellular lipopolysaccharide group O:17 with a short O antigen polysaccharide + H+ + Undecaprenyl diphosphate  (periplasm)

34. Lipopolysaccharide with a short O-antigen consisting of 15 repeat units group O:17 lpt translocase via ATP binding cassette
   Extracellular lipopolysaccharide group O:17 with a short O antigen polysaccharide [periplasm] <-> Extracellular lipopolysaccharide group O:17 with a short O antigen polysaccharide [extracellular space]

35. Very long O-antigen consisting of 100 repeat units group O:17 to lipopolysaccharide ligase
   Periplasmic O antigen group O:17 polysaccharide with a very long chain length (100 repeat units) + Core oligosaccharide lipid A <-> Extracellular lipopolysaccharide group O:17 with a very long O antigen polysaccharide + H+ + Undecaprenyl diphosphate  (periplasm)

36. Lipopolysaccharide with very long O-antigen consisting of 100 repeat units group O:17 lpt translocase via ATP binding cassette
   Extracellular lipopolysaccharide group O:17 with a very long O antigen polysaccharide [periplasm] <-> Extracellular lipopolysaccharide group O:17 with a very long O antigen polysaccharide [extracellular space]

37. O-antigen group O:17 polymerase yielding a short O antigen length (15 repeat units)
   5 Periplasmic O antigen group O:3 10 repeat unit on undecaprenyl diphosphate carrier <-> Periplasmic O antigen group O:17 polysaccharide with a short chain length (15 repeat units) + 4 Undecaprenyl diphosphate  (periplasm)

38. O-antigen group O:17 polymerase yielding a very long O antigen chain length (100 repeat units)
   100 Periplasmic O antigen group O:3 10 repeat unit on undecaprenyl diphosphate carrier <-> Periplasmic O antigen group O:17 polysaccharide with a very long chain length (100 repeat units) + 99 Undecaprenyl diphosphate  (periplasm)

39. Long O-antigen consisting of 25 repeat units group O:18 to lipopolysaccharide ligase
   Periplasmic O antigen group O:18 polysaccharide with a long chain length (25 repeat units) + Core oligosaccharide lipid A <-> Extracellular lipopolysaccharide group O:18 with a long O antigen polysaccharide + H+ + Undecaprenyl diphosphate  (periplasm)

40. Lipopolysaccharide with long O-antigen consisting of 25 repeat units group O:18 lpt translocase via ATP binding cassette
   Extracellular lipopolysaccharide group O:18 with a long O antigen polysaccharide [periplasm] <-> Extracellular lipopolysaccharide group O:18 with a long O antigen polysaccharide [extracellular space]

41. Short O-antigen polysaccharide consisting of 15 repeat units group O:18 to lipopolysaccharide ligase
   Periplasmic O antigen group O:18 polysaccharide with a short chain length (15 repeat units) + Core oligosaccharide lipid A <-> Periplasmic lipopolysaccharide group O:18 with a short O antigen polysaccharide + H+ + Undecaprenyl diphosphate  (periplasm)

42. Lipopolysaccharide with a short O-antigen consisting of 15 repeat units group O:18 lpt translocase via ATP binding cassette
   Periplasmic lipopolysaccharide group O:18 with a short O antigen polysaccharide [periplasm] <-> Periplasmic lipopolysaccharide group O:18 with a short O antigen polysaccharide [extracellular space]

43. Very long O-antigen consisting of 100 repeat units group O:18 to lipopolysaccharide ligase
   Periplasmic O antigen group O:18 polysaccharide with a very long chain length (100 repeat units) + Core oligosaccharide lipid A <-> Extracellular lipopolysaccharide group O:18 with a very long O antigen polysaccharide + H+ + Undecaprenyl diphosphate  (periplasm)

44. Lipopolysaccharide with very long O-antigen consisting of 100 repeat units group O:18 lpt translocase via ATP binding cassette
   Extracellular lipopolysaccharide group O:18 with a very long O antigen polysaccharide [periplasm] <-> Extracellular lipopolysaccharide group O:18 with a very long O antigen polysaccharide [extracellular space]

45. O-antigen group O:18 polymerase yielding a long O antigen chain length (25 repeat units)
   25 Periplasmic O antigen group O:18 repeat unit on undecaprenyl diphosphate carrier <-> Periplasmic O antigen group O:18 polysaccharide with a long chain length (25 repeat units) + 24 Undecaprenyl diphosphate  (periplasm)

46. O-antigen group O:18 polymerase yielding a short O antigen length (15 repeat units)
   5 Periplasmic O antigen group O:18 repeat unit on undecaprenyl diphosphate carrier <-> Periplasmic O antigen group O:18 polysaccharide with a short chain length (15 repeat units) + 4 Undecaprenyl diphosphate  (periplasm)

47. O-antigen group O:18 polymerase yielding a very long O antigen chain length (100 repeat units)
   100 Periplasmic O antigen group O:18 repeat unit on undecaprenyl diphosphate carrier <-> Periplasmic O antigen group O:18 polysaccharide with a very long chain length (100 repeat units) + 99 Undecaprenyl diphosphate  (periplasm)

48. Long O-antigen consisting of 25 repeat units group O:1 3 19 to lipopolysaccharide ligase
   Periplasmic O antigen group O:1 3 19 polysaccharide with a long chain length (25 repeat units) + Core oligosaccharide lipid A <-> Extracellular lipopolysaccharide group O:1 3 19 with a long O antigen polysaccharide + H+ + Undecaprenyl diphosphate  (periplasm)

49. Lipopolysaccharide with long O-antigen consisting of 25 repeat units group O:1 3 19 lpt translocase via ATP binding cassette
   Extracellular lipopolysaccharide group O:1 3 19 with a long O antigen polysaccharide [periplasm] <-> Extracellular lipopolysaccharide group O:1 3 19 with a long O antigen polysaccharide [extracellular space]

50. Short O-antigen polysaccharide consisting of 15 repeat units group O:1 3 19 to lipopolysaccharide ligase
   Periplasmic O antigen group O:1 3 19 polysaccharide with a short chain length (15 repeat units) + Core oligosaccharide lipid A <-> Periplasmic lipopolysaccharide group O:1 3 19 with a short O antigen polysaccharide + H+ + Undecaprenyl diphosphate  (periplasm)

51. Lipopolysaccharide with a short O-antigen consisting of 15 repeat units group O:1 3 19 lpt translocase via ATP binding cassette
   Periplasmic lipopolysaccharide group O:1 3 19 with a short O antigen polysaccharide [periplasm] <-> Periplasmic lipopolysaccharide group O:1 3 19 with a short O antigen polysaccharide [extracellular space]

52. Very long O-antigen consisting of 100 repeat units group O:1 3 19 to lipopolysaccharide ligase
   Periplasmic O antigen group O:1 3 19 polysaccharide with a very long chain length (100 repeat units) + Core oligosaccharide lipid A <-> Periplasmic lipopolysaccharide group O:1 3 19 with a very long O antigen polysaccharide + H+ + Undecaprenyl diphosphate  (periplasm)

53. Lipopolysaccharide with very long O-antigen consisting of 100 repeat units group O:1 3 19 lpt translocase via ATP binding cassette
   Periplasmic lipopolysaccharide group O:1 3 19 with a very long O antigen polysaccharide [periplasm] <-> Periplasmic lipopolysaccharide group O:1 3 19 with a very long O antigen polysaccharide [extracellular space]

54. O-antigen group O:1 3 19 polymerase yielding a long O antigen chain length (25 repeat units)
   25 Periplasmic O antigen group O:1 3 19 repeat unit on undecaprenyl diphosphate carrier <-> Periplasmic O antigen group O:1 3 19 polysaccharide with a long chain length (25 repeat units) + 24 Undecaprenyl diphosphate  (periplasm)

55. O-antigen group O:1 3 19 polymerase yielding a short O antigen length (15 repeat units)
   5 Periplasmic O antigen group O:1 3 19 repeat unit on undecaprenyl diphosphate carrier <-> Periplasmic O antigen group O:1 3 19 polysaccharide with a short chain length (15 repeat units) + 4 Undecaprenyl diphosphate  (periplasm)

56. O-antigen group O:1 3 19 polymerase yielding a very long O antigen chain length (100 repeat units)
   100 Periplasmic O antigen group O:1 3 19 repeat unit on undecaprenyl diphosphate carrier <-> Periplasmic O antigen group O:1 3 19 polysaccharide with a very long chain length (100 repeat units) + 99 Undecaprenyl diphosphate  (periplasm)

57. Long O-antigen consisting of 25 repeat units group O:21 to lipopolysaccharide ligase
   Periplasmic O antigen group O:21 polysaccharide with a long chain length (25 repeat units) + Core oligosaccharide lipid A <-> Extracellular lipopolysaccharide group O:21 with a long O antigen polysaccharide + H+ + Undecaprenyl diphosphate  (periplasm)

58. Lipopolysaccharide with long O-antigen consisting of 25 repeat units group O:21 lpt translocase via ATP binding cassette
   Extracellular lipopolysaccharide group O:21 with a long O antigen polysaccharide [periplasm] <-> Extracellular lipopolysaccharide group O:21 with a long O antigen polysaccharide [extracellular space]

59. Short O-antigen polysaccharide consisting of 15 repeat units group O:21 to lipopolysaccharide ligase
   Periplasmic O antigen group O:21 polysaccharide with a short chain length (15 repeat units) + Core oligosaccharide lipid A <-> Extracellular lipopolysaccharide group O:21 with a short O antigen polysaccharide + H+ + Undecaprenyl diphosphate  (periplasm)

60. Lipopolysaccharide with a short O-antigen consisting of 15 repeat units group O:21 lpt translocase via ATP binding cassette
   Extracellular lipopolysaccharide group O:21 with a short O antigen polysaccharide [periplasm] <-> Extracellular lipopolysaccharide group O:21 with a short O antigen polysaccharide [extracellular space]

61. Very long O-antigen consisting of 100 repeat units group O:21 to lipopolysaccharide ligase
   Periplasmic O antigen group O:21 polysaccharide with a very long chain length (100 repeat units) + Core oligosaccharide lipid A <-> Extracellular lipopolysaccharide group O:21 with a very long O antigen polysaccharide + H+ + Undecaprenyl diphosphate  (periplasm)

62. Lipopolysaccharide with very long O-antigen consisting of 100 repeat units group O:21 lpt translocase via ATP binding cassette
   Extracellular lipopolysaccharide group O:21 with a very long O antigen polysaccharide [periplasm] <-> Extracellular lipopolysaccharide group O:21 with a very long O antigen polysaccharide [extracellular space]

63. O-antigen group O:21 polymerase yielding a long O antigen chain length (25 repeat units)
   25 Periplasmic O antigen group O:21 repeat unit on undecaprenyl diphosphate carrier <-> Periplasmic O antigen group O:21 polysaccharide with a long chain length (25 repeat units) + 24 Undecaprenyl diphosphate  (periplasm)

64. O-antigen group O:21 polymerase yielding a short O antigen length (15 repeat units)
   5 Periplasmic O antigen group O:21 repeat unit on undecaprenyl diphosphate carrier <-> Periplasmic O antigen group O:21 polysaccharide with a short chain length (15 repeat units) + 4 Undecaprenyl diphosphate  (periplasm)

65. O-antigen group O:21 polymerase yielding a very long O antigen chain length (100 repeat units)
   100 Periplasmic O antigen group O:21 repeat unit on undecaprenyl diphosphate carrier <-> Periplasmic O antigen group O:21 polysaccharide with a very long chain length (100 repeat units) + 99 Undecaprenyl diphosphate  (periplasm)

66. Long O-antigen consisting of 25 repeat units group O:28ab to lipopolysaccharide ligase
   Periplasmic O antigen group O:28ab polysaccharide with a long chain length (25 repeat units) + Core oligosaccharide lipid A <-> Periplasmic lipopolysaccharide group O:28ab with a long O antigen polysaccharide + H+ + Undecaprenyl diphosphate  (periplasm)

67. Lipopolysaccharide with long O-antigen consisting of 25 repeat units group O:28ab lpt translocase via ATP binding cassette
   Periplasmic lipopolysaccharide group O:28ab with a long O antigen polysaccharide [periplasm] <-> Periplasmic lipopolysaccharide group O:28ab with a long O antigen polysaccharide [extracellular space]

68. Short O-antigen polysaccharide consisting of 15 repeat units group O:28ab to lipopolysaccharide ligase
   Periplasmic O antigen group O:28ab polysaccharide with a short chain length (15 repeat units) + Core oligosaccharide lipid A <-> Periplasmic lipopolysaccharide group O:28ab with a short O antigen polysaccharide + H+ + Undecaprenyl diphosphate  (periplasm)

69. Lipopolysaccharide with a short O-antigen consisting of 15 repeat units group O:28ab lpt translocase via ATP binding cassette
   Periplasmic lipopolysaccharide group O:28ab with a short O antigen polysaccharide [periplasm] <-> Periplasmic lipopolysaccharide group O:28ab with a short O antigen polysaccharide [extracellular space]

70. Very long O-antigen consisting of 100 repeat units group O:28ab to lipopolysaccharide ligase
   Periplasmic O antigen group O:28ab polysaccharide with a very long chain length (100 repeat units) + Core oligosaccharide lipid A <-> Extracellular lipopolysaccharide group O:28ab with a very long O antigen polysaccharide + H+ + Undecaprenyl diphosphate  (periplasm)

71. Lipopolysaccharide with very long O-antigen consisting of 100 repeat units group O:28ab lpt translocase via ATP binding cassette
   Extracellular lipopolysaccharide group O:28ab with a very long O antigen polysaccharide [periplasm] <-> Extracellular lipopolysaccharide group O:28ab with a very long O antigen polysaccharide [extracellular space]

72. O-antigen group O:28ab polymerase yielding a long O antigen chain length (25 repeat units)
   25 Cytoplasmic O antigen group O:28ab repeat unit on undecaprenyl diphosphate carrier <-> Periplasmic O antigen group O:28ab polysaccharide with a long chain length (25 repeat units) + 24 Undecaprenyl diphosphate  (periplasm)

73. O-antigen group O:28ab polymerase yielding a short O antigen length (15 repeat units)
   5 Cytoplasmic O antigen group O:28ab repeat unit on undecaprenyl diphosphate carrier <-> Periplasmic O antigen group O:28ab polysaccharide with a short chain length (15 repeat units) + 4 Undecaprenyl diphosphate  (periplasm)

74. O-antigen group O:28ab polymerase yielding a very long O antigen chain length (100 repeat units)
   100 Cytoplasmic O antigen group O:28ab repeat unit on undecaprenyl diphosphate carrier <-> Periplasmic O antigen group O:28ab polysaccharide with a very long chain length (100 repeat units) + 99 Undecaprenyl diphosphate  (periplasm)

75. Long O-antigen consisting of 25 repeat units group O:28ac to lipopolysaccharide ligase
   Periplasmic O antigen group O:28ac polysaccharide with a long chain length (25 repeat units) + Core oligosaccharide lipid A <-> Periplasmic lipopolysaccharide group O:28ac with a long O antigen polysaccharide + H+ + Undecaprenyl diphosphate  (periplasm)

76. Lipopolysaccharide with long O-antigen consisting of 25 repeat units group O:28ac lpt translocase via ATP binding cassette
   Periplasmic lipopolysaccharide group O:28ac with a long O antigen polysaccharide [periplasm] <-> Periplasmic lipopolysaccharide group O:28ac with a long O antigen polysaccharide [extracellular space]

77. Short O-antigen polysaccharide consisting of 15 repeat units group O:28ac to lipopolysaccharide ligase
   Periplasmic O antigen group O:28ac polysaccharide with a short chain length (15 repeat units) + Core oligosaccharide lipid A <-> Extracellular lipopolysaccharide group O:28ac with a short O antigen polysaccharide + H+ + Undecaprenyl diphosphate  (periplasm)

78. Lipopolysaccharide with a short O-antigen consisting of 15 repeat units group O:28ac lpt translocase via ATP binding cassette
   Extracellular lipopolysaccharide group O:28ac with a short O antigen polysaccharide [periplasm] <-> Extracellular lipopolysaccharide group O:28ac with a short O antigen polysaccharide [extracellular space]

79. Very long O-antigen consisting of 100 repeat units group O:28ac to lipopolysaccharide ligase
   Periplasmic O antigen group O:28ac polysaccharide with a very long chain length (100 repeat units) + Core oligosaccharide lipid A <-> Extracellular lipopolysaccharide group O:28ac with a very long O antigen polysaccharide + H+ + Undecaprenyl diphosphate  (periplasm)

80. Lipopolysaccharide with very long O-antigen consisting of 100 repeat units group O:28ac lpt translocase via ATP binding cassette
   Extracellular lipopolysaccharide group O:28ac with a very long O antigen polysaccharide [periplasm] <-> Extracellular lipopolysaccharide group O:28ac with a very long O antigen polysaccharide [extracellular space]

81. O-antigen group O:28ac polymerase yielding a long O antigen chain length (25 repeat units)
   25 Cytoplasmic O antigen group O:28ac repeat unit on undecaprenyl diphosphate carrier <-> Periplasmic O antigen group O:28ac polysaccharide with a long chain length (25 repeat units) + 24 Undecaprenyl diphosphate  (periplasm)

82. O-antigen group O:28ac polymerase yielding a short O antigen length (15 repeat units)
   5 Cytoplasmic O antigen group O:28ac repeat unit on undecaprenyl diphosphate carrier <-> Periplasmic O antigen group O:28ac polysaccharide with a short chain length (15 repeat units) + 4 Undecaprenyl diphosphate  (periplasm)

83. O-antigen group O:28ac polymerase yielding a very long O antigen chain length (100 repeat units)
   100 Cytoplasmic O antigen group O:28ac repeat unit on undecaprenyl diphosphate carrier <-> Periplasmic O antigen group O:28ac polysaccharide with a very long chain length (100 repeat units) + 99 Undecaprenyl diphosphate  (periplasm)

84. Long O-antigen consisting of 25 repeat units group O:2 to lipopolysaccharide ligase
   Periplasmic O antigen group O:2 polysaccharide with a long chain length (25 repeat units) + Core oligosaccharide lipid A <-> Extracellular lipopolysaccharide group O:2 with a long O antigen polysaccharide + H+ + Undecaprenyl diphosphate  (periplasm)

85. Lipopolysaccharide with long O-antigen consisting of 25 repeat units group O:2 lpt translocase via ATP binding cassette
   Extracellular lipopolysaccharide group O:2 with a long O antigen polysaccharide [periplasm] <-> Extracellular lipopolysaccharide group O:2 with a long O antigen polysaccharide [extracellular space]

86. Short O-antigen polysaccharide consisting of 15 repeat units group O:2 to lipopolysaccharide ligase
   Periplasmic O antigen group O:2 polysaccharide with a short chain length (15 repeat units) + Core oligosaccharide lipid A <-> Periplasmic lipopolysaccharide group O:2 with a short O antigen polysaccharide + H+ + Undecaprenyl diphosphate  (periplasm)

87. Lipopolysaccharide with a short O-antigen consisting of 15 repeat units group O:2 lpt translocase via ATP binding cassette
   Periplasmic lipopolysaccharide group O:2 with a short O antigen polysaccharide [periplasm] <-> Periplasmic lipopolysaccharide group O:2 with a short O antigen polysaccharide [extracellular space]

88. Very long O-antigen consisting of 100 repeat units group O:2 to lipopolysaccharide ligase
   Periplasmic O antigen group O:2 polysaccharide with a very long chain length (100 repeat units) + Core oligosaccharide lipid A <-> Periplasmic lipopolysaccharide group O:2 with a very long O antigen polysaccharide + H+ + Undecaprenyl diphosphate  (periplasm)

89. Lipopolysaccharide with very long O-antigen consisting of 100 repeat units group O:2 lpt translocase via ATP binding cassette
   Periplasmic lipopolysaccharide group O:2 with a very long O antigen polysaccharide [periplasm] <-> Periplasmic lipopolysaccharide group O:2 with a very long O antigen polysaccharide [extracellular space]

90. O-antigen group O:2 polymerase yielding a long O antigen chain length (25 repeat units)
   25 Periplasmic O antigen group O:2 repeat unit on undecaprenyl diphosphate carrier <-> Periplasmic O antigen group O:2 polysaccharide with a long chain length (25 repeat units) + 24 Undecaprenyl diphosphate  (periplasm)

91. O-antigen group O:2 polymerase yielding a short O antigen length (15 repeat units)
   5 Periplasmic O antigen group O:2 repeat unit on undecaprenyl diphosphate carrier <-> Periplasmic O antigen group O:2 polysaccharide with a short chain length (15 repeat units) + 4 Undecaprenyl diphosphate  (periplasm)

92. O-antigen group O:2 polymerase yielding a very long O antigen chain length (100 repeat units)
   100 Periplasmic O antigen group O:2 repeat unit on undecaprenyl diphosphate carrier <-> Periplasmic O antigen group O:2 polysaccharide with a very long chain length (100 repeat units) + 99 Undecaprenyl diphosphate  (periplasm)

93. Long O-antigen group O:30 ligase
   Periplasmic O antigen group O:30 polysaccharide with a long chain length (25 repeat units + Core oligosaccharide lipid A <-> Extracellular lipopolysaccharide group O:30 with a long O antigen polysaccharide + H+ + Undecaprenyl diphosphate  (periplasm)

94. Long O-antigen group O:30 periplasmic translocase via ABC transporter
   Extracellular lipopolysaccharide group O:30 with a long O antigen polysaccharide [periplasm] <-> Extracellular lipopolysaccharide group O:30 with a long O antigen polysaccharide [extracellular space]

95. Short O-antigen group O:30 ligase
   Periplasmic O antigen group O:30 polysaccharide with a short chain length (15 repeat units) + Core oligosaccharide lipid A <-> Extracellular lipopolysaccharide group O:30 with a short O antigen polysaccharide + H+ + Undecaprenyl diphosphate  (periplasm)

96. Short O-antigen group O:30 periplasmic translocase via ABC transporter
   Extracellular lipopolysaccharide group O:30 with a short O antigen polysaccharide [periplasm] <-> Extracellular lipopolysaccharide group O:30 with a short O antigen polysaccharide [extracellular space]

97. Very long O-antigen group O:30 ligase
   Periplasmic O antigen group O:30 polysaccharide with a very long chain length (100 repeat units) + Core oligosaccharide lipid A <-> Periplasmic lipopolysaccharide group O:30 with a very long O antigen polysaccharide + H+ + Undecaprenyl diphosphate  (periplasm)

98. Very long O-antigen group O:30 periplasmic translocase via ABC transporter
   Periplasmic lipopolysaccharide group O:30 with a very long O antigen polysaccharide [periplasm] <-> Periplasmic lipopolysaccharide group O:30 with a very long O antigen polysaccharide [extracellular space]

99. O-antigen group O:30 polymerase yielding a long O antigen chain length (25 repeat units)
   25 Periplasmic O antigen group O:13 repeat unit on undecaprenyl diphosphate carrier <-> Periplasmic O antigen group O:30 polysaccharide with a long chain length (25 repeat units + 24 Undecaprenyl diphosphate  (periplasm)

100. O-antigen group O:30 polymerase yielding a short O antigen length (15 repeat units)
   5 Periplasmic O antigen group O:30 repeat unit on undecaprenyl diphosphate carrier <-> Periplasmic O antigen group O:30 polysaccharide with a short chain length (15 repeat units) + 4 Undecaprenyl diphosphate  (periplasm)

101. O-antigen group O:30 polymerase yielding a very long O antigen chain length (100 repeat units)
   100 Periplasmic O antigen group O:30 repeat unit on undecaprenyl diphosphate carrier <-> Periplasmic O antigen group O:30 polysaccharide with a very long chain length (100 repeat units) + 99 Undecaprenyl diphosphate  (periplasm)